blankName (QuantitativeBiology/ai-hackathon-humangem): Beta oxidation of even-chain fatty acids (mitochondrial)
Organism: Homo sapiens
57 reactions and 14 genes.

- docosanoyl-CoA + FAD -> (2E)-docosenoyl-CoA + FADH2 in the mitochondria. MAR03107 (EC 1.3.8.7, 1.3.8.8, 1.3.8.9, 1.3.99.-), encoded by ACADVL or ACADL or ACADM or ACAD9.
- (2E)-docosenoyl-CoA + H2O -> 3-hydroxydocosanoyl-CoA in the mitochondria. MAR03108 (EC 4.2.1.17), encoded by HADHA.
- 3-hydroxydocosanoyl-CoA + NAD+ -> 3-oxodocosanoyl-CoA + H+ + NADH in the mitochondria. MAR03109 (EC 1.1.1.35, 1.1.1.211), encoded by HSD17B10 and HADHA and HADH.
- 3-oxodocosanoyl-CoA + CoA -> acetyl-CoA + eicosanoyl-CoA in the mitochondria. MAR03110 (EC 2.3.1.16, 1.1.1.211), encoded by HADHA and HADHB and ACAA2.
- eicosanoyl-CoA + FAD -> (2E)-eicosenoyl-CoA + FADH2 in the mitochondria. MAR03111 (EC 1.3.8.7, 1.3.8.8, 1.3.8.9, 1.3.99.-), encoded by ACADVL or ACADL or ACADM or ACAD9.
- (2E)-eicosenoyl-CoA + H2O -> 3-hydroxyeicosanoyl-CoA in the mitochondria. MAR03112 (EC 4.2.1.17), encoded by HADHA.
- 3-hydroxyeicosanoyl-CoA + NAD+ -> 3-oxoeicosanoyl-CoA + H+ + NADH in the mitochondria. MAR03113 (EC 1.1.1.35, 1.1.1.211), encoded by HSD17B10 and HADHA and HADH.
- 3-oxoeicosanoyl-CoA + CoA -> acetyl-CoA + stearoyl-CoA in the mitochondria. MAR03114 (EC 2.3.1.16, 1.1.1.211), encoded by HADHA and HADHB and ACAA2.
- FAD + stearoyl-CoA -> (2E)-octadecenoyl-CoA + FADH2 in the mitochondria. MAR03115 (EC 1.3.8.7, 1.3.8.8, 1.3.8.9, 1.3.99.-), encoded by ACADVL or ACADL or ACADM or ACAD9.
- (2E)-octadecenoyl-CoA + H2O -> 3-hydroxyoctadecanoyl-CoA in the mitochondria. MAR03116 (EC 4.2.1.17), encoded by HADHA. Rhea 35349, 35347; KEGG R07760.
- 3-hydroxyoctadecanoyl-CoA + NAD+ -> 3-oxooctadecanoyl-CoA + H+ + NADH in the mitochondria. MAR03117 (EC 1.1.1.35, 1.1.1.211), encoded by HSD17B10 and HADHA and HADH. Rhea 35276, 35275.
- 3-oxooctadecanoyl-CoA + CoA -> acetyl-CoA + palmitoyl-CoA in the mitochondria. MAR03118 (EC 2.3.1.16, 1.1.1.211), encoded by HADHA and HADHB and ACAA2.
- FAD + palmitoyl-CoA -> (2E)-hexadecenoyl-CoA + FADH2 in the mitochondria. palmitoyl-CoA:electron-transfer flavoprotein 2,3-oxidoreductase (EC 1.3.8.7, 1.3.8.8, 1.3.8.9, 1.3.99.-, 1.3.99.3), encoded by ACADVL or ACADL or ACADM or ACAD9. PMID 13295225, 1540149, 17603022, 1774065, 3597357, 6240978, 7876265. Rhea 30747; KEGG R01279; MetaNetX MNXR125070.
- (2E)-hexadecenoyl-CoA + H2O -> (S)-3-hydroxyhexadecanoyl-CoA in the mitochondria. (S)-3-Hydroxyhexadecanoyl-CoA hydro-lyase (EC 4.2.1.17), encoded by HADHA. PMID 8012501, 8188243, 1550553. Rhea 31163; KEGG R04738; MetaNetX MNXR105372, MNXR97892.
- (S)-3-hydroxyhexadecanoyl-CoA + NAD+ -> 3-oxopalmitoyl-CoA + H+ + NADH in the mitochondria. (S)-3-Hydroxyhexadecanoyl-CoA:NAD+ oxidoreductase (EC 1.1.1.35, 1.1.1.211), encoded by HSD17B10 and HADHA and HADH. PMID 10231530, 10329704, 1550553, 1651711, 7150615, 8188243, 8687463, 9553139. Rhea 31159; KEGG R04737; MetaNetX MNXR100548, MNXR105371.
- 3-oxopalmitoyl-CoA + CoA -> acetyl-CoA + myristoyl-CoA in the mitochondria. myristoyl-CoA:acetylCoA C-myristoyltransferase (EC 2.3.1.16, 1.1.1.211), encoded by HADHA and HADHB and ACAA2. PMID 10706581, 1121274, 1679347, 3194209, 6378901, 8241273. Rhea 18161; KEGG R03991; MetaNetX MNXR95203.
- FAD + myristoyl-CoA -> (2E)-tetradecenoyl-CoA + FADH2 in the mitochondria. tetradecanoyl-CoA:electron-transfer flavoprotein 2,3-oxidoreductase (EC 1.3.8.7, 1.3.8.8, 1.3.8.9, 1.3.99.-, 1.3.3.6), encoded by ACADVL or ACOX3 or ACADL or ACADM or ACOX1 or ACAD9. PMID 13295225, 1540149, 17603022, 1774065, 3597357, 6240978, 7876265. Rhea 28358; KEGG R03990; MetaNetX MNXR95300.
- (2E)-tetradecenoyl-CoA + H2O -> (S)-3-hydroxytetradecanoyl-CoA in the mitochondria. (S)-3-Hydroxytetradecanoyl-CoA hydro-lyase (EC 4.2.1.17), encoded by HADHA. PMID 8012501, 8188243, 1550553. Rhea 31171; KEGG R04740; MetaNetX MNXR105373, MNXR97891.
- (S)-3-hydroxytetradecanoyl-CoA + NAD+ -> 3-oxotetradecanoyl-CoA + H+ + NADH in the mitochondria. (S)-3-Hydroxytetradecanoyl-CoA:NAD+ oxidoreductase (EC 1.1.1.35, 1.1.1.211), encoded by HSD17B10 and HADHA and HADH. PMID 10231530, 10329704, 1550553, 1651711, 7150615, 8188243, 8687463, 9553139, 1550553. Rhea 31167; KEGG R04739; MetaNetX MNXR100547.
- 3-oxotetradecanoyl-CoA + CoA -> acetyl-CoA + lauroyl-CoA in the mitochondria. Lauroyl-CoA:acetyl-CoA C-acyltransferase (EC 2.3.1.16, 1.1.1.211), encoded by HADHA and HADHB and ACAA2. PMID 1121274, 1679347, 3194209, 6378901, 8241273, 1550553. Rhea 31091; KEGG R03858; MetaNetX MNXR95201.
- FAD + lauroyl-CoA -> (2E)-dodecenoyl-CoA + FADH2 in the mitochondria. lauroyl-CoA:electron-transfer flavoprotein 2,3-oxidoreductase (EC 1.3.8.7, 1.3.8.8, 1.3.8.9, 1.3.99.-, 1.3.3.6), encoded by ACADVL or ACADL or ACADM or ACAD9. PMID 13295225, 1540149, 17603022, 1774065, 3597357, 6240978, 7876265. Rhea 31039; KEGG R03857; MetaNetX MNXR95299.
- (2E)-dodecenoyl-CoA + H2O -> (S)-3-hydroxydodecanoyl-CoA in the mitochondria. (S)-3-Hydroxydodecanoyl-CoA hydro-lyase (EC 1.3.3.6, 4.2.1.17), encoded by HADHA or ECHS1. PMID 17603022, 1774065, 3597357, 6240978, 7876265, 8012501, 8188243, 13295248. Rhea 31075; KEGG R04170; MetaNetX MNXR97890.
- (S)-3-hydroxydodecanoyl-CoA + NAD+ -> 3-oxododecanoyl-CoA + H+ + NADH in the mitochondria. (S)-3-hydroxydodecanoyl-CoA:NAD+ oxidoreductase (EC 1.1.1.35, 1.1.1.211), encoded by HSD17B10 and HADHA and HADH. PMID 10231530, 10329704, 1550553, 1651711, 7150615, 8188243, 8687463, 9553139, 8687463. Rhea 31179; KEGG R04741; MetaNetX MNXR100546.
- 3-oxododecanoyl-CoA + CoA -> acetyl-CoA + decanoyl-CoA in the mitochondria. Decanoyl-CoA:acetyl-CoA C-acyltransferase (EC 2.3.1.16, 1.1.1.211), encoded by HADHA and HADHB and ACAA2. PMID 1121274, 1679347, 3194209, 6378901, 8241273, 1550553. Rhea 31185, 31183; KEGG R04742; MetaNetX MNXR95199, MNXR95200.
- decanoyl-CoA + FAD -> (2E)-decenoyl-CoA + FADH2 in the mitochondria. decanoyl-CoA:electron-transfer flavoprotein 2,3-oxidoreductase (EC 1.3.8.7, 1.3.99.-, 1.3.3.6), encoded by ACOX3 or ACOX1 or ACADM or ACAD9. PMID 13295225, 3597357, 17603022, 1774065, 6240978, 7876265. Rhea 28354; KEGG R04754; MetaNetX MNXR109095.
- (2E)-decenoyl-CoA + H2O -> (S)-hydroxydecanoyl-CoA in the mitochondria. (S)-Hydroxydecanoyl-CoA hydro-lyase (EC 4.2.1.17), encoded by HADHA or ECHS1. PMID 8012501, 8188243, 13295248. Rhea 31191; KEGG R04744; MetaNetX MNXR97889.
- (S)-hydroxydecanoyl-CoA + NAD+ -> 3-oxodecanoyl-CoA + H+ + NADH in the mitochondria. (S)-hydroxydecanoyl-CoA:NAD+ oxidoreductase (EC 1.1.1.35, 1.1.1.211), encoded by HSD17B10 and HADHA and HADH. PMID 10231530, 10329704, 1550553, 1651711, 7150615, 8188243, 8687463, 9553139, 8687463. Rhea 31187; KEGG R04743; MetaNetX MNXR100545.
- 3-oxodecanoyl-CoA + CoA -> acetyl-CoA + octanoyl-CoA in the mitochondria. Octanoyl-CoA:acetyl-CoA C-acyltransferase (EC 2.3.1.16, 1.1.1.211), encoded by HADHA and HADHB and ACAA2. PMID 1121274, 1679347, 3194209, 6378901, 8241273, 1550553. Rhea 31089, 31087; KEGG R03778; MetaNetX MNXR95198.
- FAD + octanoyl-CoA -> (2E)-octenoyl-CoA + FADH2 in the mitochondria. octanoyl-CoA:electron-transfer flavoprotein 2-oxidoreductase (EC 1.3.8.7, 1.3.99.-, 1.3.3.6), encoded by ACOX3 or ACOX1 or ACADM or ACAD9. PMID 17603022, 1774065, 13295225, 3597357, 6240978, 7876265. Rhea 30943; KEGG R03777; MetaNetX MNXR95304.
- (2E)-octenoyl-CoA + H2O -> (S)-hydroxyoctanoyl-CoA in the mitochondria. (S)-Hydroxyoctanoyl-CoA hydro-lyase (EC 4.2.1.17), encoded by HADHA or ECHS1. PMID 8012501, 8188243, 13295248. Rhea 31199; KEGG R04746; MetaNetX MNXR97888.
- (S)-hydroxyoctanoyl-CoA + NAD+ -> 3-oxooctanoyl-CoA + H+ + NADH in the mitochondria. (S)-hydroxyoctanoyl-CoA:NAD+ oxidoreductase (EC 1.1.1.35, 1.1.1.211), encoded by HSD17B10 and HADHA and HADH. PMID 10231530, 10329704, 1550553, 1651711, 7150615, 8188243, 8687463, 9553139, 8687463. Rhea 31195; KEGG R04745; MetaNetX MNXR100544.
- 3-oxooctanoyl-CoA + CoA -> acetyl-CoA + hexanoyl-CoA in the mitochondria. Hexanoyl-CoA:acetyl-CoA C-acyltransferase (EC 2.3.1.16, 1.1.1.211), encoded by HADHA and HADHB and ACAA2. PMID 1121274, 1679347, 3194209, 6378901, 8241273, 1550553. Rhea 31205, 31203; KEGG R04747; MetaNetX MNXR109092.
- FAD + hexanoyl-CoA -> (2E)-hexenoyl-CoA + FADH2 in the mitochondria. hexanoyl-CoA:electron-transfer flavoprotein 2,3-oxidoreductase (EC 1.3.8.5, 1.3.3.6), encoded by ACOX3 or ACOX1 or ACADSB. PMID 13295225, 3597357, 17603022, 1774065, 6240978, 7876265. Rhea 31207; KEGG R04751; MetaNetX MNXR109093.
- (2E)-hexenoyl-CoA + H2O -> (S)-hydroxyhexanoyl-CoA in the mitochondria. (S)-Hydroxyhexanoyl-CoA hydro-lyase (EC 4.2.1.17), encoded by HADHA or ECHS1. PMID 8012501, 8188243, 13295248. Rhea 30547; KEGG R04749; MetaNetX MNXR97886.
- (S)-hydroxyhexanoyl-CoA + NAD+ -> 3-oxohexanoyl-CoA + H+ + NADH in the mitochondria. (S)-hydroxyhexanoyl-CoA:NAD+ oxidoreductase (EC 1.1.1.35, 1.1.1.211), encoded by HSD17B10 and HADHA and HADH. PMID 10231530, 10329704, 1550553, 1651711, 7150615, 8188243, 8687463, 9553139, 8687463. Rhea 31143; KEGG R04748; MetaNetX MNXR100543.
- 3-oxohexanoyl-CoA + CoA -> acetyl-CoA + butyryl-CoA in the mitochondria. butanoyl-CoA:acetyl-CoA C-butanoyltransferase (EC 2.3.1.16, 1.1.1.211), encoded by HADHA and HADHB and ACAA2. PMID 10806397, 1121274, 1679347, 1735445, 1979337, 2048733, 3194209, 6378901, 8241273, 1550553. Rhea 31111; KEGG R01177; MetaNetX MNXR95196.
- (9E)-tetradecenoyl-CoA + 6 CoA + 5 FAD + 6 H2O + 6 NAD+ -> 7 acetyl-CoA + 5 FADH2 + 6 H+ + 6 NADH in the mitochondria. MAR03398 (EC 4.2.1.17, 1.1.1.35, 1.1.1.211, 1.3.8.7, 1.3.8.8, 1.3.8.9, 2.3.1.16), encoded by ACAA1 or HSD17B10 or ACADVL or HADHA or ACADL or ACADM or ECHS1 or HADHB or HADH or ACAA2 or ACAD9.
- (13Z)-octadecenoyl-CoA + 8 CoA + 7 FAD + 8 H2O + 8 NAD+ -> 9 acetyl-CoA + 7 FADH2 + 8 H+ + 8 NADH in the mitochondria. MAR03406 (EC 4.2.1.17, 1.1.1.35, 1.1.1.211, 1.3.8.7, 1.3.8.8, 1.3.8.9, 2.3.1.16), encoded by ACAA1 or HSD17B10 or ACADVL or HADHA or ACADL or ACADM or ECHS1 or HADHB or HADH or ACAA2 or ACAD9.
- (9E)-octadecenoyl-CoA + 8 CoA + 7 FAD + 8 H2O + 8 NAD+ -> 9 acetyl-CoA + 7 FADH2 + 8 H+ + 8 NADH in the mitochondria. MAR03407 (EC 4.2.1.17, 1.1.1.35, 1.1.1.211, 1.3.8.7, 1.3.8.8, 1.3.8.9, 2.3.1.16), encoded by ACAA1 or HSD17B10 or ACADVL or HADHA or ACADL or ACADM or ECHS1 or HADHB or HADH or ACAA2 or ACAD9.
- (7Z)-octadecenoyl-CoA + 8 CoA + 7 FAD + 8 H2O + 8 NAD+ -> 9 acetyl-CoA + 7 FADH2 + 8 H+ + 8 NADH in the mitochondria. MAR03408 (EC 4.2.1.17, 1.1.1.35, 1.1.1.211, 1.3.8.7, 1.3.8.8, 1.3.8.9, 2.3.1.16), encoded by ACAA1 or HSD17B10 or ACADVL or HADHA or ACADL or ACADM or ECHS1 or HADHB or HADH or ACAA2 or ACAD9.
- (6Z,9Z)-octadecadienoyl-CoA + 8 CoA + 6 FAD + 8 H2O + 8 NAD+ -> 9 acetyl-CoA + 6 FADH2 + 8 H+ + 8 NADH in the mitochondria. MAR03409 (EC 4.2.1.17, 1.1.1.35, 1.1.1.211, 1.3.8.7, 1.3.8.8, 1.3.8.9, 2.3.1.16), encoded by ACAA1 or HSD17B10 or ACADVL or HADHA or ACADL or ACADM or ECHS1 or HADHB or HADH or ACAA2 or ACAD9.
- 9-eicosenoyl-CoA + 9 CoA + 8 FAD + 9 H2O + 9 NAD+ -> 10 acetyl-CoA + 8 FADH2 + 9 H+ + 9 NADH in the mitochondria. MAR03411 (EC 4.2.1.17, 1.1.1.35, 1.1.1.211, 1.3.8.7, 1.3.8.8, 1.3.8.9, 2.3.1.16), encoded by ACAA1 or HSD17B10 or ACADVL or HADHA or ACADL or ACADM or ECHS1 or HADHB or HADH or ACAA2 or ACAD9.
- (8Z,11Z)-eicosadienoyl-CoA + 9 CoA + 7 FAD + 9 H2O + 9 NAD+ -> 10 acetyl-CoA + 7 FADH2 + 9 H+ + 9 NADH in the mitochondria. MAR03413 (EC 4.2.1.17, 1.1.1.35, 1.1.1.211, 1.3.8.7, 1.3.8.8, 1.3.8.9, 2.3.1.16), encoded by ACAA1 or HSD17B10 or ACADVL or HADHA or ACADL or ACADM or ECHS1 or HADHB or HADH or ACAA2 or ACAD9.
- (5Z,8Z,11Z)-eicosatrienoyl-CoA + 9 CoA + 6 FAD + 9 H2O + 9 NAD+ -> 10 acetyl-CoA + 6 FADH2 + 9 H+ + 9 NADH in the mitochondria. MAR03414 (EC 4.2.1.17, 1.1.1.35, 1.1.1.211, 1.3.8.7, 1.3.8.8, 1.3.8.9, 2.3.1.16), encoded by ACAA1 or HSD17B10 or ACADVL or HADHA or ACADL or ACADM or ECHS1 or HADHB or HADH or ACAA2 or ACAD9.
- (11Z)-docosenoyl-CoA + 10 CoA + 9 FAD + 10 H2O + 10 NAD+ -> 11 acetyl-CoA + 9 FADH2 + 10 H+ + 10 NADH in the mitochondria. MAR03416 (EC 4.2.1.17, 1.1.1.35, 1.1.1.211, 1.3.8.7, 1.3.8.8, 1.3.8.9, 2.3.1.16), encoded by ACAA1 or HSD17B10 or ACADVL or HADHA or ACADL or ACADM or ECHS1 or HADHB or HADH or ACAA2 or ACAD9.
- (7Z,10Z,13Z,16Z)-docosatetraenoyl-CoA + 10 CoA + 6 FAD + 10 H2O + 10 NAD+ -> 11 acetyl-CoA + 6 FADH2 + 10 H+ + 10 NADH in the mitochondria. MAR03421 (EC 4.2.1.17, 1.1.1.35, 1.1.1.211, 1.3.8.7, 1.3.8.8, 1.3.8.9, 2.3.1.16), encoded by ACAA1 or HSD17B10 or ACADVL or HADHA or ACADL or ACADM or ECHS1 or HADHB or HADH or ACAA2 or ACAD9.
- (11Z,14Z)-eicosadienoyl-CoA + 9 CoA + 7 FAD + 9 H2O + 9 NAD+ -> 10 acetyl-CoA + 7 FADH2 + 9 H+ + 9 NADH in the mitochondria. MAR03423 (EC 4.2.1.17, 1.1.1.35, 1.1.1.211, 1.3.8.7, 1.3.8.8, 1.3.8.9, 2.3.1.16), encoded by ACAA1 or HSD17B10 or ACADVL or HADHA or ACADL or ACADM or ECHS1 or HADHB or HADH or ACAA2 or ACAD9.
- (13Z,16Z)-docosadienoyl-CoA + 10 CoA + 8 FAD + 10 H2O + 10 NAD+ -> 11 acetyl-CoA + 8 FADH2 + 10 H+ + 10 NADH in the mitochondria. MAR03424 (EC 4.2.1.17, 1.1.1.35, 1.1.1.211, 1.3.8.7, 1.3.8.8, 1.3.8.9, 2.3.1.16), encoded by ACAA1 or HSD17B10 or ACADVL or HADHA or ACADL or ACADM or ECHS1 or HADHB or HADH or ACAA2 or ACAD9.
- 10,13,16-docosatrienoyl-CoA + 10 CoA + 7 FAD + 10 H2O + 10 NAD+ -> 11 acetyl-CoA + 7 FADH2 + 10 H+ + 10 NADH in the mitochondria. MAR03425 (EC 4.2.1.17, 1.1.1.35, 1.1.1.211, 1.3.8.7, 1.3.8.8, 1.3.8.9, 2.3.1.16), encoded by ACAA1 or HSD17B10 or ACADVL or HADHA or ACADL or ACADM or ECHS1 or HADHB or HADH or ACAA2 or ACAD9.
- (6Z,9Z,12Z,15Z)-octadecatetraenoyl-CoA + 8 CoA + 4 FAD + 8 H2O + 8 NAD+ -> 9 acetyl-CoA + 4 FADH2 + 8 H+ + 8 NADH in the mitochondria. MAR09719 (EC 4.2.1.17, 1.1.1.35, 1.1.1.211, 1.3.8.7, 1.3.8.8, 1.3.8.9, 2.3.1.16), encoded by ACAA1 or HSD17B10 or ACADVL or HADHA or ACADL or ACADM or ECHS1 or HADHB or HADH or ACAA2 or ACAD9.
- (8Z,11Z,14Z,17Z)-eicosatetraenoyl-CoA + 9 CoA + 5 FAD + 9 H2O + 9 NAD+ -> 10 acetyl-CoA + 5 FADH2 + 9 H+ + 9 NADH in the mitochondria. MAR03427 (EC 4.2.1.17, 1.1.1.35, 1.1.1.211, 1.3.8.7, 1.3.8.8, 1.3.8.9, 2.3.1.16), encoded by ACAA1 or HSD17B10 or ACADVL or HADHA or ACADL or ACADM or ECHS1 or HADHB or HADH or ACAA2 or ACAD9.
- (5Z,8Z,11Z,14Z,17Z)-eicosapentaenoyl-CoA + 9 CoA + 4 FAD + 9 H2O + 9 NAD+ -> 10 acetyl-CoA + 4 FADH2 + 9 H+ + 9 NADH in the mitochondria. MAR03428 (EC 4.2.1.17, 1.1.1.35, 1.1.1.211, 1.3.8.7, 1.3.8.8, 1.3.8.9, 2.3.1.16), encoded by ACAA1 or HSD17B10 or ACADVL or HADHA or ACADL or ACADM or ECHS1 or HADHB or HADH or ACAA2 or ACAD9.
- (7Z,10Z,13Z,16Z,19Z)-docosapentaenoyl-CoA + 10 CoA + 5 FAD + 10 H2O + 10 NAD+ -> 11 acetyl-CoA + 5 FADH2 + 10 H+ + 10 NADH in the mitochondria. MAR03429 (EC 4.2.1.17, 1.1.1.35, 1.1.1.211, 1.3.8.7, 1.3.8.8, 1.3.8.9, 2.3.1.16), encoded by ACAA1 or HSD17B10 or ACADVL or HADHA or ACADL or ACADM or ECHS1 or HADHB or HADH or ACAA2 or ACAD9.
- (4Z,7Z,10Z,13Z,16Z,19Z)-docosahexaenoyl-CoA + 10 CoA + 4 FAD + 10 H2O + 10 NAD+ -> 11 acetyl-CoA + 4 FADH2 + 10 H+ + 10 NADH in the mitochondria. MAR03430 (EC 4.2.1.17, 1.1.1.35, 1.1.1.211, 1.3.8.7, 1.3.8.8, 1.3.8.9, 2.3.1.16), encoded by ACAA1 or HSD17B10 or ACADVL or HADHA or ACADL or ACADM or ECHS1 or HADHB or HADH or ACAA2 or ACAD9.
- (11Z,14Z,17Z)-eicosatrienoyl-CoA + 9 CoA + 6 FAD + 9 H2O + 9 NAD+ -> 10 acetyl-CoA + 6 FADH2 + 9 H+ + 9 NADH in the mitochondria. MAR03431 (EC 4.2.1.17, 1.1.1.35, 1.1.1.211, 1.3.8.7, 1.3.8.8, 1.3.8.9, 2.3.1.16), encoded by ACAA1 or HSD17B10 or ACADVL or HADHA or ACADL or ACADM or ECHS1 or HADHB or HADH or ACAA2 or ACAD9.
- 13,16,19-docosatrienoyl-CoA + 10 CoA + 7 FAD + 10 H2O + 10 NAD+ -> 11 acetyl-CoA + 7 FADH2 + 10 H+ + 10 NADH in the mitochondria. MAR03432 (EC 4.2.1.17, 1.1.1.35, 1.1.1.211, 1.3.8.7, 1.3.8.8, 1.3.8.9, 2.3.1.16), encoded by ACAA1 or HSD17B10 or ACADVL or HADHA or ACADL or ACADM or ECHS1 or HADHB or HADH or ACAA2 or ACAD9.
- 10,13,16,19-docosatetraenoyl-CoA + 10 CoA + 6 FAD + 10 H2O + 10 NAD+ -> 11 acetyl-CoA + 6 FADH2 + 10 H+ + 10 NADH in the mitochondria. MAR03433 (EC 4.2.1.17, 1.1.1.35, 1.1.1.211, 1.3.8.7, 1.3.8.8, 1.3.8.9, 2.3.1.16), encoded by ACAA1 or HSD17B10 or ACADVL or HADHA or ACADL or ACADM or ECHS1 or HADHB or HADH or ACAA2 or ACAD9.

Genes: ACADVL, ACADL, ACADM, ACAD9, HADHA, HSD17B10, HADH, HADHB, ACAA2, ACOX3, ACOX1, ECHS1, ACADSB, ACAA1